Linoleic acid metabolism in Helicobacter pylori (strain F16)
Subsystem of Path2Models BMID000000142652, a genome-scale metabolic model of Helicobacter pylori (strain F16). It holds 1 reaction and 1 gene.
The model assigns no subsystems; reactions are grouped by the KEGG pathway of their KEGG reaction, so a group may be only a fragment of its pathway. Arrows are two-way because the pipeline did not curate directions.

reaction | equation | compartment | EC | gene rule | PMID
MNXR48787_i: Phosphatidylcholine 2-acylhydrolase | linoleate + 1-acylglycerophosphocholine ⇌ a 1,2-diacyl-sn-glycero-3-phosphocholine + H2O | intracellular | 3.1.1.4 | HPF16_0854 | -